AGORA 1.03 Eubacterium ventriosum ATCC 27560: genome-scale metabolic model of Eubacterium ventriosum ATCC 27560
AGORA reconstructs the metabolism of human gut microbes semi-automatically (Magnusdottir et al. 2017, PMID 27893703).

The model has 994 reactions, 927 metabolites and 549 genes. Metabolites by compartment: cytosol 812, extracellular space 115.

Subsystems (reactions, genes):
- Glycerophospholipid metabolism: 162, 19
- Exchange/demand reaction: 126, 119
- Transport, extracellular: 109, 72
- Fatty acid synthesis: 102, 11
- Nucleotide interconversion: 47, 21
- Cell wall biosynthesis: 35, 21
- Glycolysis/gluconeogenesis: 29, 22
- Valine, leucine, and isoleucine metabolism: 25, 13
- Folate metabolism: 20, 10
- Peptide metabolism: 18, 2
- Pyruvate metabolism: 15, 17
- Pyrimidine synthesis: 15, 15
- NAD metabolism: 14, 7
- Pentose phosphate pathway: 14, 18
- Terpenoid backbone biosynthesis: 13, 11
- Arginine and proline metabolism: 12, 13
- Methionine and cysteine metabolism: 12, 12
- Starch and sucrose metabolism: 12, 9
- Glycine, serine, alanine, and threonine metabolism: 12, 13
- Purine synthesis: 11, 10
- Histidine metabolism: 11, 11
- Phenylalanine metabolism: 11, 11
- Citric acid cycle: 11, 7
- Purine catabolism: 10, 4
- CoA synthesis: 10, 7
- Lysine metabolism: 9, 7
- Fatty acid oxidation: 9, 5
- Vitamin B6 metabolism: 8, 6
- Butanoate metabolism: 7, 4
- Aminosugar metabolism: 7, 9
- Alanine and aspartate metabolism: 7, 10
- Thiamine metabolism: 7, 12
- Urea cycle: 6, 5
- Pyrimidine catabolism: 6, 6
- Fructose and mannose metabolism: 6, 6
- Bile acid metabolism: 5, 3
- Tryptophan metabolism: 5, 5
- Galactose metabolism: 5, 6
- Glutamate metabolism: 5, 7
- Unassigned: 4, 5
- Nucleotide salvage pathway: 3, 2
- Cholesterol metabolism: 3, 3
- Vitamin B2 metabolism: 3, 4
- Glyoxylate and dicarboxylate metabolism: 3, 5
- Propanoate metabolism: 3, 4
- Tyrosine metabolism: 3, 3
- Pentose and glucuronate interconversions: 3, 3
- Reactions with no subsystem: 2, 8
- Biotin metabolism: 2, 3
- Plant polysaccharide degradation: 2, 0
- Tropane, piperidine and pyridine alkaloid biosynthesis: 1, 0
- Glutathione metabolism: 1, 2
- beta-Alanine metabolism: 1, 1
- Nitrogen metabolism: 1, 0
- Benzoate degradation: 1, 2
- Heme synthesis: 1, 1
- tRNA Charging: 1, 1
- Tetrahydrobiopterin metabolism: 1, 1
- Miscellaneous: 1, 0
- Oxidative phosphorylation: 1, 1
- Others: 1, 0
- Vitamin B12 metabolism: 1, 1
- Nucleotide sugar metabolism: 1, 1
- ROS detoxification: 1, 1
- Sulfur metabolism: 1, 1

Biomass reaction biomass524: 0.020024 acyl carrier protein + 0.016391 Peptidoglycan polymer (n subunits) + 0.31096 L-alanine + 0.020024 S-Adenosyl-L-methionine + 0.22477 L-argininium(1+) + 0.17239 L-asparagine + 0.17239 L-aspartate(1-) + 40.0531 ATP + 0.020024 calcium(2+) + 0.020024 Chloride + 0.020024 Coenzyme A + 0.020024 Co2+ + 0.040362 CTP + 0.020024 Cu2+ + 0.066193 L-cysteine + 0.0098522 dATP + 0.0098522 dCTP + 0.0098522 dGTP + DNA replication + 0.0098522 dTTP + 0.020024 Flavin adenine dinucleotide oxidized + 0.020024 Fe2+ + 0.020024 Fe3+ + 0.30335 L-glutamine + 0.30335 L-glutamate(1-) + 0.47573 Glycine + 0.065512 GTP + 35.2379 Water + 0.095242 L-histidine + 0.3143 L-isoleucine + 0.020024 potassium + 0.40383 L-leucine + 0.37621 L-lysinium(1+) + 0.13191 L-methionine + 0.020024 magnesium + 0.020024 Mn2+ + 0.020024 Nicotinamide adenine dinucleotide + 0.020024 Nicotinamide adenine dinucleotide phosphate + 0.20477 L-phenylalanine + 0.18715 L-proline + Protein biosynthesis + 0.020024 Pyridoxal 5-phosphate + 0.020024 Riboflavin + RNA transcription + 0.25191 L-serine + 0.020024 sulfate + 0.016391 minor teichoic acid (acetylgalactosamine glucose phosphate, n=30) + 0.21715 L-threonine + 0.063336 L-tryptophan + 0.12905 L-tyrosine + 0.016391 Undecaprenyl diphosphate + 0.043607 UTP + 0.35763 L-valine + 0.020024 Zinc => 0.016391 Peptidoglycan polymer (n-1 subunits) + 40 ADP + 0.020024 apoprotein + Produced biomass + 40 proton + 39.98 hydrogenphosphate + 0.16341 Diphosphate